Propanoate metabolism in Propionibacterium granulosum DSM 20700
Subsystem of AGORA 1.03 Propionibacterium granulosum DSM 20700, a genome-scale metabolic model of Propionibacterium granulosum DSM 20700. It holds 9 reactions and 8 genes.

- 2-Hydroxybutyrate + NAD+ <=> 2-Oxobutanoate + H+ + NADH in the cytosol. 2-Hydroxybutyrate:NAD+ Oxidoreductase (EC 1.1.1.27), encoded by g.207782.CDS.18 or g.207782.CDS.1273.
- acetoacetate + ATP + CoA => Acetoacetyl-CoA + AMP + Diphosphate in the cytosol. Acetoacetyl Coenzyme A:Acetate Coa-Transferase (EC 6.2.1.16), encoded by (g.207782.CDS.1121 or g.207782.CDS.586) and unknown gene.
- Succinyl-CoA <=> (R)-methylmalonyl-CoA(5-) in the cytosol. Methylmalonyl-CoA mutase, encoded by g.207782.CDS.1681 or g.207782.CDS.1822.
- (R)-methylmalonyl-CoA(5-) <=> (S)-methylmalonyl-CoA(5-) in the cytosol. methylmalonyl-CoA epimerase (EC 5.1.99.1), no gene assigned.
- (S)-methylmalonyl-CoA(5-) + pyruvate <=> Oxaloacetate + Propanoyl-CoA in the cytosol. S 2 Methyl 3 oxopropanoyl CoA pyruvate carboxyltransferase, encoded by g.207782.CDS.904.
- Malonyl-CoA + pyruvate <=> Acetyl-CoA + Oxaloacetate in the cytosol. Malonyl CoA pyruvate carboxytransferase, encoded by g.207782.CDS.904.
- phosphate + Propanoyl-CoA => CoA + Propanoyl phosphate in the cytosol. Phosphate acetyltransferase (EC 2.3.1.222, 2.3.1.8), no gene assigned.
- ADP + Propanoyl phosphate <=> ATP + propionate in the cytosol. Propionate kinase (EC 2.7.2.15), no gene assigned.
- CoA + 3-oxopropanoate + NADP+ <=> H+ + Malonyl-CoA + NADPH in the cytosol. 3-Oxopropanoate:NADP+ oxidoreductase (decarboxylating, CoA-acetylating), encoded by g.207782.CDS.1162.

Genes: g.207782.CDS.18, g.207782.CDS.1273, g.207782.CDS.1121, g.207782.CDS.586, g.207782.CDS.904, g.207782.CDS.1681, g.207782.CDS.1822, g.207782.CDS.1162